A KEGG organism pathway
Organism: Rickettsia typhi TH1527 (Prokaryotes > Bacteria > Alphaproteobacteria > Rickettsia)
Genes are placed on KEGG's reference pathway by orthology. The organism may not use every step.

Reactions
- 1D-myo-Inositol 3-phosphate => myo-Inositol. 1D-myo-Inositol 3-phosphate + H2O <=> myo-Inositol + Orthophosphate (R01187, EC 3.1.3.25). Catalysed by myo-inositol-1(or 4)-monophosphatase: RTTH1527_01120.
- Inositol 1-phosphate => myo-Inositol. Inositol 1-phosphate + H2O <=> myo-Inositol + Orthophosphate (R01185, EC 3.1.3.25). Catalysed by myo-inositol-1(or 4)-monophosphatase: RTTH1527_01120.
- myo-Inositol 4-phosphate => myo-Inositol. myo-Inositol 4-phosphate + H2O <=> myo-Inositol + Orthophosphate (R01186, EC 3.1.3.25). Catalysed by myo-inositol-1(or 4)-monophosphatase: RTTH1527_01120.

The pathway described above: Inositol phosphate metabolism - Rickettsia typhi TH1527
KEGG pathway rtt00562
Class: Metabolism > Carbohydrate metabolism
